One subsystem of 367737.6 (emmamglass/PATHGENN), a genome-scale metabolic model of Aliarcobacter butzleri RM4018: 17 reactions and 12 genes.
The model file names no subsystems; reactions are grouped by the subsystem or pathway that their identifiers have in BiGG, VMH, KEGG or MetaCyc, so a group may be only a fragment of its pathway.
The model names genes by KEGG entries, such as abu:Abu_1157. These are probably homologs, not this organism's own genes.

reaction | equation | compartment | EC | gene rule | PMID
(S)-2-acetolactate pyruvate-lyase (carboxylating) | 2 Pyruvate + H+ → CO2 + (2S)-2-hydroxy-2-methyl-3-oxobutanoate | cytosol | 2.2.1.6, 4.1.3.18 | abu:Abu_1157 or abu:Abu_1156 or abu:Abu_2149 | -
(R)-2,3-Dihydroxy-3-methylbutanoate:NADP+ oxidoreductase (isomerizing) | NADPH + H+ + (2S)-2-hydroxy-2-methyl-3-oxobutanoate ⇌ NADP + (2R)-2,3-dihydroxy-3-methylbutanoate | cytosol | 1.1.1.86 | abu:Abu_0237 | -
(R)-2,3-Dihydroxy-3-methylbutanoate hydro-lyase | (2R)-2,3-dihydroxy-3-methylbutanoate → H2O + 3-Methyl-2-oxobutanoate | cytosol | 4.2.1.9 | abu:Abu_2100 | -
2-Isopropylmalate Synthase | 3-Methyl-2-oxobutanoate + H2O + Acetyl-CoA → 2-Isopropylmalate + CoA + H+ | cytosol | 2.3.3.13, 4.1.3.12 | abu:Abu_0456 or abu:Abu_1570 or sku:Sulku_2675 | -
Isopropylmalate Isomerase | 2-Isopropylmalate ⇌ H2O + 2-Isopropylmaleate | cytosol | 4.2.1.33 | abu:Abu_1012 or abu:Abu_0079 | -
Isopropylmalate Isomerase | 3-Isopropylmalate ⇌ 2-Isopropylmaleate + H2O | cytosol | 4.2.1.33 | abu:Abu_1012 or abu:Abu_0079 | -
Valine--Pyruvate Aminotransferase | L-Valine + Pyruvate ⇌ L-Alanine + 3-Methyl-2-oxobutanoate | cytosol | 2.6.1.66 | lhk:LHK_02491 | -
(S)-2-Acetolactate methylmutase | (2S)-2-hydroxy-2-methyl-3-oxobutanoate ⇌ 2-Oxo-3-hydroxyisovalerate | cytosol | 1.1.1.86, 5.4.99.3 | abu:Abu_0237 | -
(R)-2,3-Dihydroxy-3-methylbutanoate:NADP+ oxidoreductase | NADP + 2,3-Dihydroxy-isovalerate ⇌ NADPH + H+ + 2-Oxo-3-hydroxyisovalerate | cytosol | 1.1.1.86 | abu:Abu_0237 | -
Dihydroxy-Acid Dehydratase | 2,3-Dihydroxy-3-methylvalerate → H2O + 3MOP | cytosol | 4.2.1.9 | abu:Abu_2100 | -
(R)-2-Methylmalate Hydro-Lyase | D-Citramalate ⇌ H2O + Citraconate | cytosol | 4.2.1.35 | abu:Abu_1012 or abu:Abu_0079 | -
2-methylmaleate hydratase | Citraconate + H2O ⇌ D-erythro-3-Methylmalate | cytosol | - | abu:Abu_1012 or abu:Abu_0079 | -
(2R,3S)-3-methylmalate:NAD+ oxidoreductase | NAD + D-erythro-3-Methylmalate → NADH + CO2 + 2-Oxobutyrate | cytosol | 1.1.1.85 | abu:Abu_1013 | -
Acetolactate Synthase | Pyruvate + H+ + 2-Oxobutyrate ⇌ CO2 + 2-Aceto-2-hydroxybutanoate | cytosol | 2.2.1.6 | abu:Abu_1157 or abu:Abu_1156 or abu:Abu_2149 | -
(S)-2-Aceto-2-hydroxybutanoate:NADP+ oxidoreductase (isomerizing) | 2-Aceto-2-hydroxybutanoate ⇌ (R)-3-Hydroxy-3-methyl-2-oxopentanoate | cytosol | 1.1.1.86, 5.4.99.3 | abu:Abu_0237 | -
(R)-2,3-Dihydroxy-3-methylpentanoate:NADP+ oxidoreductase | NADP + 2,3-Dihydroxy-3-methylvalerate ⇌ NADPH + H+ + (R)-3-Hydroxy-3-methyl-2-oxopentanoate | cytosol | 1.1.1.86 | abu:Abu_0237 | -
(2R,3S)-3-isopropylmalate:NAD+ oxidoreductase | NAD + 3-Isopropylmalate ⇌ 2-isopropyl-3-oxosuccinate + NADH + H+ | cytosol | 1.1.1.85 | abu:Abu_1013 | -

Subsystem: Valine, leucine and isoleucine biosynthesis